One subsystem of IAI1 (PaulineGHG/aucomana), a genome-scale metabolic model of an organism or community that the file does not name: 3 reactions and 4 genes.

1. glucose-6-phosphate dehydrogenase
   D-glucopyranose 6-phosphate + NADP+ => 6-phospho D-glucono-1,5-lactone + NADPH + H+  (cytosol)
   Genes: ECIAI1_1925

2. 6-phosphogluconolactonase
   6-phospho D-glucono-1,5-lactone + H2O => H+ + D-gluconate 6-phosphate  (cytosol)
   Genes: (ECIAI1_3898) or (ECIAI1_0735)

3. gluconate-6-phosphate dehydrogenase, decarboxylating
   D-gluconate 6-phosphate + NADP+ => D-ribulose 5-phosphate + CO2 + NADPH  (cytosol)
   Genes: ECIAI1_2109

Genes: ECIAI1_3898, ECIAI1_0735, ECIAI1_1925, ECIAI1_2109

Subsystem: pentose phosphate pathway (oxidative branch) I